Cardiolipin Biosynthesis CL(12:0/14:0/16:1(9Z)/20:1(11Z)) (SMP0005439, PW006237)

Organism: Saccharomyces cerevisiae
Category: Metabolic

Description
The biosynthesis of cardiolipin (CL) begins in the endoplasmic reticulum. Glycerone phosphate interacts with an NADPH resulting in the release of NADP and glycerol 3-phosphate. Glycerol 3-phosphate reacts with glycerol-3-phosphate O-acyltransferase resulting in the release of 1-acyl-sn-glycerol 3-phosphate (lysophosphatidic acid or LysoPA). The resulting compound reacts with an acyl-CoA via lysophosphatidate acyltransferase, resulting in the release of a phosphatidic acid (PA or 1,2-diacyl-sn-glycerol 3-phosphate). Phosphatidic acid is transported to the mitochondrial outer membrane. Once in, it gets transported into the mitochondrial inner membrane. The phosphatidic acid reacts with cytidine triphosphate through a phosphatidate cytidyltransferase resulting in the release of a CDP-diacylglycerol (CDP-DG). The resulting compound reacts with a glycerol 3-phosphate through a CDP-diacylglycerol-glycerol-3-phosphate 3-phosphatidyltransferase resulting in the release of cytidine monophosphate and phosphatidylglycerophosphate (PGP). PGP reacts with phosphatidylglycerophosphatase GEP4 resulting in the release of phosphatidylglycerol (PG). PG reacts with a CDP-DG through a cardiolipin synthase resulting in the release of CL and cytidine monophosphate. Cardiolipin remodelling begins with the removal of an acyl chain to form 1-monolysocardiolipin (1-MLCL) via the lipase Cld1p. This is followed by the enzyme Taz1p transferring an acyl chain from a phospholipid (e.g. phosphatidylcholine) to reform cardiolipin.

Reactions and transport
1. Hydrogen Ion + Glycerone phosphate + NADPH => NADP + Glycerol 3-phosphate
2. (2E)-Hexadecenoyl-CoA + Glycerol 3-phosphate => Coenzyme A + 1-palmitoylglycerol 3-phosphate; enzyme: Glycerol-3-phosphate O-acyltransferase (GPT2, SCT1)
3. Palmityl-CoA + 1-palmitoylglycerol 3-phosphate => Coenzyme A + PA(12:0/14:0); enzyme: oleoyl-CoA: lysophosphatidate acyltransferase (LOA1, ALE1, TGL4, SLC1, TGL5)
4. Transport: PA(12:0/14:0) [Mitochondrial Outer Membrane] => PA(12:0/14:0) [Inner Membrane]; transporter: Ups1/Mdm35p heterodimer (UPS1, MDM35)
5. Transport: PA(12:0/14:0) [Endoplasmic Reticulum] => PA(12:0/14:0) [Mitochondrial Outer Membrane]; transporter: ERMES COMPLEX (MMM1, MDM12, MDM10, MDM34)
6. Cytidine triphosphate + Hydrogen Ion + PA(12:0/14:0) => CDP-DG(12:0/14:0) + Pyrophosphate; enzyme: Phosphatidate cytidylyltransferase (CDS1, TAM41); EC 2.7.7.41
7. CDP-DG(12:0/14:0) + Glycerol 3-phosphate => Cytidine monophosphate + PGP(16:0/16:0) + Hydrogen Ion; enzyme: CDP-diacylglycerol--glycerol-3-phosphate 3-phosphatidyltransferase (PGS1); EC 2.7.8.5
8. Water + PGP(16:0/16:0) => PG(16:0/16:0) + Phosphate; enzyme: Phosphatidylglycerophosphatase GEP4, mitochondrial (GEP4); EC 3.1.3.27
9. PG(16:0/16:0) + CDP-DG(16:1(9Z)/20:1(11Z)) => Cytidine monophosphate + Hydrogen Ion + CL(12:0/14:0/16:1(9Z)/20:1(11Z)); enzyme: Cardiolipin synthase (CMP-forming) (CRD1); EC 2.7.8.41
10. CL(12:0/14:0/16:1(9Z)/20:1(11Z)) => CL(12:0/14:0/16:1(9Z)/20:1(11Z)) (the change is not specified)
11. CL(12:0/14:0/16:1(9Z)/20:1(11Z)) => 1-MLCL(0:0/12:0/14:0/16:1(9Z)); enzyme: lipase Cldp1 (CENPK1137D_3078)
12. 1-MLCL(0:0/12:0/14:0/16:1(9Z)) => 2-MLCL(12:0/14:0/16:1(9Z)/0:0)
13. 2-MLCL(12:0/14:0/16:1(9Z)/0:0) => 2-MLCL(12:0/14:0/16:1(9Z)/0:0) (the change is not specified)
14. 2-MLCL(12:0/14:0/16:1(9Z)/0:0) => CL(12:0/14:0/16:1(9Z)/20:1(11Z)); enzyme: transacylase Taz1p (CENPK1137D_1833)

Proteins
Glycerol-3-phosphate O-acyltransferase 2 (GPT2, P36148); Glycerol-3-phosphate O-acyltransferase 1 (SCT1, P32784); acyl-CoA:lyso-phospholipid acyltransferase (ALE1, Q08548); Probable 1-acyl-sn-glycerol-3-phosphate acyltransferase (SLC1, P33333); Lipase 4 (TGL4, P36165); Lysophosphatidic acid:oleoyl-CoA acyltransferase 1 (LOA1, Q06508); Lipase 5 (TGL5, Q12043); CDP-diacylglycerol--glycerol-3-phosphate 3-phosphatidyltransferase (PGS1, P25578); Phosphatidate cytidylyltransferase, mitochondrial (TAM41, P53230); Phosphatidylglycerophosphatase GEP4, mitochondrial (GEP4, P38812); Protein UPS1, mitochondrial (UPS1, Q05776); Mitochondrial distribution and morphology protein 34 (MDM34, P53083); Phosphatidate cytidylyltransferase (CDS1, P38221); Mitochondrial distribution and morphology protein 35 (MDM35, O60200); Maintenance of mitochondrial morphology protein 1 (MMM1, P41800); Mitochondrial distribution and morphology protein 10 (MDM10, P18409); Mitochondrial distribution and morphology protein 12 (MDM12, Q92328); Cardiolipin synthase (CMP-forming) (CRD1, Q07560); lipase Cldp1 (CENPK1137D_3078, N1P9W4); transacylase Taz1p (CENPK1137D_1833, N1NWI7)

Metabolites
(2E)-Hexadecenoyl-CoA; 1-MLCL(0:0/12:0/14:0/16:1(9Z)); 1-palmitoylglycerol 3-phosphate; 2-MLCL(12:0/14:0/16:1(9Z)/0:0); CDP-DG(12:0/14:0); CDP-DG(16:1(9Z)/20:1(11Z)); CL(12:0/14:0/16:1(9Z)/20:1(11Z)); Coenzyme A; Cytidine monophosphate; Cytidine triphosphate; Glycerol 3-phosphate; Glycerone phosphate; Hydrogen Ion; NADP; NADPH; PA(12:0/14:0); PG(16:0/16:0); PGP(16:0/16:0); Palmityl-CoA; Phosphate; Pyrophosphate; Water